One subsystem of lane122s000601_bin.3.s (franciscozorrilla/soil_auxo), a genome-scale metabolic model of an organism or community that the file does not name: 5 reactions and 2 genes.
The model file names no subsystems; reactions are grouped by the subsystem or pathway that their identifiers have in BiGG, VMH, KEGG or MetaCyc, so a group may be only a fragment of its pathway.

1. L-alanine dehydrogenase, EC 1.4.1.1
   L-Alanine + H2O + Nicotinamide adenine dinucleotide → H+ + Nicotinamide adenine dinucleotide - reduced + Ammonium + Pyruvate  (cytosol)
   Genes: NODE_2_length_952216_cov_8_265472_169

2. Phosphoserine:homoserine phosphotransferase
   L-Homoserine + O-Phospho-L-serine → O-Phospho-L-homoserine + L-Serine  (cytosol)
   Genes: NODE_8_length_168103_cov_8_718502_25

3. Phenylpyruvate oxidation chemical
   O2 + Phenylpyruvate → Benzaldehyde + H+ + Oxalate  (cytosol)

4. Phospho-threonine phosphatase
   H2O + L-Threonine O-3-phosphate ⇌ Phosphate + L-Threonine  (cytosol)

5. Threonine phosphotransferase
   O-Phospho-L-serine + L-Threonine → L-Serine + L-Threonine O-3-phosphate  (cytosol)
   Genes: NODE_8_length_168103_cov_8_718502_25

Genes: NODE_2_length_952216_cov_8_265472_169, NODE_8_length_168103_cov_8_718502_25

Subsystem: Amino Acid Metabolism